One subsystem of ecModel_batch (SysBioChalmers/EnzymeConstrained_humanModels), a genome-scale metabolic model of Homo sapiens: 276 reactions and 73 genes (part 2 of 2).

- 1.3275e-08 prot_Q9BZM1 [extracellular] + pmet_HMR_0630 [cytosol] => 2-lysolecithin pool [cytosol] + H+ [cytosol] + fatty acid pool [cytosol]. (No2), encoded by PLA2G12A.
- 1.3275e-08 prot_Q68DD2 [extracellular] + pmet_HMR_0630 [cytosol] => 2-lysolecithin pool [cytosol] + H+ [cytosol] + fatty acid pool [cytosol]. (No3), encoded by PLA2G4F.
- 0.00025253 prot_P53816 [extracellular] + pmet_HMR_0630 [cytosol] => 2-lysolecithin pool [cytosol] + H+ [cytosol] + fatty acid pool [cytosol]. (No4), encoded by PLAAT3.
- 1.3275e-08 prot_O60733 [extracellular] + pmet_HMR_0630 [cytosol] => 2-lysolecithin pool [cytosol] + H+ [cytosol] + fatty acid pool [cytosol]. (No5), encoded by PLA2G6.
- 1.3275e-08 prot_P14555 [extracellular] + pmet_HMR_0630 [cytosol] => 2-lysolecithin pool [cytosol] + H+ [cytosol] + fatty acid pool [cytosol]. (No6), encoded by PLA2G2A.
- 1.3275e-08 prot_P0C869 [extracellular] + pmet_HMR_0630 [cytosol] => 2-lysolecithin pool [cytosol] + H+ [cytosol] + fatty acid pool [cytosol]. (No7), encoded by PLA2G4B.
- 0.00038389 prot_Q6P1A2 [extracellular] + pmet_HMR_0644 [cytosol] => CoA [cytosol] + PE-LD pool [cytosol]. (No2), encoded by LPCAT3.
- 0.00038389 prot_Q8NF37 [extracellular] + pmet_HMR_0644 [cytosol] => CoA [cytosol] + PE-LD pool [cytosol]. (No3), encoded by LPCAT1.
- 0.00038389 prot_Q643R3 [extracellular] + pmet_HMR_0644 [cytosol] => CoA [cytosol] + PE-LD pool [cytosol]. (No4), encoded by LPCAT4.
- 1-acyl-PE pool + H2O => pmet_HMR_0645 in the cytosol. (arm), encoded by LYPLA2 or PNPLA6 or PLA2G15 or PLA2G4A or LYPLA1 or PNPLA8 or CLCF1.
- 1.5964e-07 prot_O95372 [extracellular] + pmet_HMR_0645 [cytosol] => H+ [cytosol] + sn-glycerol-3-PE [cytosol] + fatty acid pool [cytosol]. (No1), encoded by LYPLA2.
- H2O [cytosol] + sn-glycerol-3-PE [cytosol] + 1.2626e-06 prot_Q9NPB8 [extracellular] => ethanolamine [cytosol] + H+ [cytosol] + sn-glycerol-3-phosphate [cytosol]. (No1), encoded by GPCPD1.
- 4.6962e-06 prot_Q8IY17 [extracellular] + pmet_HMR_0645 [cytosol] => H+ [cytosol] + sn-glycerol-3-PE [cytosol] + fatty acid pool [cytosol]. (No2), encoded by PNPLA6.
- 1.4172e-07 prot_Q8NCC3 [extracellular] + pmet_HMR_0645 [cytosol] => H+ [cytosol] + sn-glycerol-3-PE [cytosol] + fatty acid pool [cytosol]. (No3), encoded by PLA2G15.
- 1.3275e-08 prot_P47712 [extracellular] + pmet_HMR_0645 [cytosol] => H+ [cytosol] + sn-glycerol-3-PE [cytosol] + fatty acid pool [cytosol]. (No4), encoded by PLA2G4A.
- 1.5964e-07 prot_O75608 [extracellular] + pmet_HMR_0645 [cytosol] => H+ [cytosol] + sn-glycerol-3-PE [cytosol] + fatty acid pool [cytosol]. (No5), encoded by LYPLA1.
- 4.6962e-06 prot_Q9NP80 [extracellular] + pmet_HMR_0645 [cytosol] => H+ [cytosol] + sn-glycerol-3-PE [cytosol] + fatty acid pool [cytosol]. (No6), encoded by PNPLA8.
- 1.3275e-08 prot_Q9UBD9 [extracellular] + pmet_HMR_0645 [cytosol] => H+ [cytosol] + sn-glycerol-3-PE [cytosol] + fatty acid pool [cytosol]. (No7), encoded by CLCF1.
- 1.3275e-08 prot_Q9BZM1 [extracellular] + pmet_HMR_0643 [cytosol] => 1-acyl-PE pool [cytosol] + H+ [cytosol] + fatty acid pool [cytosol]. (No2), encoded by PLA2G12A.
- 1.3275e-08 prot_Q68DD2 [extracellular] + pmet_HMR_0643 [cytosol] => 1-acyl-PE pool [cytosol] + H+ [cytosol] + fatty acid pool [cytosol]. (No3), encoded by PLA2G4F.
- 0.00025253 prot_P53816 [extracellular] + pmet_HMR_0643 [cytosol] => 1-acyl-PE pool [cytosol] + H+ [cytosol] + fatty acid pool [cytosol]. (No4), encoded by PLAAT3.
- 1.3275e-08 prot_O60733 [extracellular] + pmet_HMR_0643 [cytosol] => 1-acyl-PE pool [cytosol] + H+ [cytosol] + fatty acid pool [cytosol]. (No5), encoded by PLA2G6.
- 1.3275e-08 prot_P14555 [extracellular] + pmet_HMR_0643 [cytosol] => 1-acyl-PE pool [cytosol] + H+ [cytosol] + fatty acid pool [cytosol]. (No6), encoded by PLA2G2A.
- 1.3275e-08 prot_P0C869 [extracellular] + pmet_HMR_0643 [cytosol] => 1-acyl-PE pool [cytosol] + H+ [cytosol] + fatty acid pool [cytosol]. (No7), encoded by PLA2G4B.
- pmet_HMR_0614 [cytosol] + 0.0046975 prot_Q9C0D9 [extracellular] => CMP [cytosol] + H+ [cytosol] + PE-LD pool [cytosol]. (No2), encoded by SELENOI.
- 1,2-diacylglycerol-LD-PS pool + CDP-ethanolamine => pmet_HMR_0615 in the cytosol. (arm), encoded by CEPT1 or SELENOI.
- 0.0046975 prot_Q9Y6K0 [extracellular] + pmet_HMR_0615 [cytosol] => CMP [cytosol] + H+ [cytosol] + PE-PS-LD pool [cytosol]. (No1), encoded by CEPT1.
- CO2 [cytosol] + PE-PS-LD pool [cytosol] + 0.0052083 prot_Q9UG56 [extracellular] => H+ [cytosol] + PS-LD pool [cytosol]. (No1), encoded by PISD.
- H2O + PS-LD pool => pmet_HMR_0660 in the cytosol. (arm), encoded by PLD1 or PLD3 or PLD2.
- 0.00029869 prot_Q13393 [extracellular] + pmet_HMR_0660 [cytosol] => H+ [cytosol] + phosphatidate-LD-PS pool [cytosol] + serine [cytosol]. (No1), encoded by PLD1.
- H2O + phosphatidate-LD-PS pool => pmet_HMR_0599 in the cytosol. (arm), encoded by PLPP1 or LPIN2 or PLPPR2 or LPIN3 or LPIN1 or PLPP2 or PLPP5 or PLPP3.
- 7.8468e-07 prot_O14494 [extracellular] + pmet_HMR_0599 [cytosol] => 1,2-diacylglycerol-LD-PS pool [cytosol] + Pi [cytosol]. (No1), encoded by PLPP1.
- 7.8468e-07 prot_Q92539 [extracellular] + pmet_HMR_0599 [cytosol] => 1,2-diacylglycerol-LD-PS pool [cytosol] + Pi [cytosol]. (No2), encoded by LPIN2.
- 7.8468e-07 prot_Q96GM1 [extracellular] + pmet_HMR_0599 [cytosol] => 1,2-diacylglycerol-LD-PS pool [cytosol] + Pi [cytosol]. (No3), encoded by PLPPR2.
- 7.8468e-07 prot_Q9BQK8 [extracellular] + pmet_HMR_0599 [cytosol] => 1,2-diacylglycerol-LD-PS pool [cytosol] + Pi [cytosol]. (No4), encoded by LPIN3.
- 7.8468e-07 prot_Q14693 [extracellular] + pmet_HMR_0599 [cytosol] => 1,2-diacylglycerol-LD-PS pool [cytosol] + Pi [cytosol]. (No5), encoded by LPIN1.
- 7.8468e-07 prot_O43688 [extracellular] + pmet_HMR_0599 [cytosol] => 1,2-diacylglycerol-LD-PS pool [cytosol] + Pi [cytosol]. (No6), encoded by PLPP2.
- 7.8468e-07 prot_Q8NEB5 [extracellular] + pmet_HMR_0599 [cytosol] => 1,2-diacylglycerol-LD-PS pool [cytosol] + Pi [cytosol]. (No7), encoded by PLPP5.
- 7.8468e-07 prot_O14495 [extracellular] + pmet_HMR_0599 [cytosol] => 1,2-diacylglycerol-LD-PS pool [cytosol] + Pi [cytosol]. (No8), encoded by PLPP3.
- 0.00029869 prot_Q8IV08 [extracellular] + pmet_HMR_0660 [cytosol] => H+ [cytosol] + phosphatidate-LD-PS pool [cytosol] + serine [cytosol]. (No2), encoded by PLD3.
- 0.00029869 prot_O14939 [extracellular] + pmet_HMR_0660 [cytosol] => H+ [cytosol] + phosphatidate-LD-PS pool [cytosol] + serine [cytosol]. (No3), encoded by PLD2.
- 0.0046975 prot_Q9C0D9 [extracellular] + pmet_HMR_0615 [cytosol] => CMP [cytosol] + H+ [cytosol] + PE-PS-LD pool [cytosol]. (No2), encoded by SELENOI.
- 5.1071e-06 prot_P35790 [extracellular] + pmet_HMR_0648 [cytosol] => ADP [cytosol] + ethanolamine-phosphate [cytosol] + H+ [cytosol]. (No2), encoded by CHKA.
- pmet_HMR_0648 [cytosol] + 1.7361 prot_Q9HBU6 [extracellular] => ADP [cytosol] + ethanolamine-phosphate [cytosol] + H+ [cytosol]. (No3), encoded by ETNK1.
- 0.0046975 prot_Q9Y6K0 [extracellular] + pmet_HMR_0625 [cytosol] => CMP [cytosol] + H+ [cytosol] + PC-LD pool [cytosol]. (No2), encoded by CEPT1.
- 7.8468e-07 prot_Q92539 [extracellular] + pmet_HMR_0597 [cytosol] => 1,2-diacylglycerol-LD-PC pool [cytosol] + Pi [cytosol]. (No2), encoded by LPIN2.
- 7.8468e-07 prot_Q96GM1 [extracellular] + pmet_HMR_0597 [cytosol] => 1,2-diacylglycerol-LD-PC pool [cytosol] + Pi [cytosol]. (No3), encoded by PLPPR2.
- 7.8468e-07 prot_Q9BQK8 [extracellular] + pmet_HMR_0597 [cytosol] => 1,2-diacylglycerol-LD-PC pool [cytosol] + Pi [cytosol]. (No4), encoded by LPIN3.
- 7.8468e-07 prot_Q14693 [extracellular] + pmet_HMR_0597 [cytosol] => 1,2-diacylglycerol-LD-PC pool [cytosol] + Pi [cytosol]. (No5), encoded by LPIN1.
- 7.8468e-07 prot_O43688 [extracellular] + pmet_HMR_0597 [cytosol] => 1,2-diacylglycerol-LD-PC pool [cytosol] + Pi [cytosol]. (No6), encoded by PLPP2.
- 7.8468e-07 prot_Q8NEB5 [extracellular] + pmet_HMR_0597 [cytosol] => 1,2-diacylglycerol-LD-PC pool [cytosol] + Pi [cytosol]. (No7), encoded by PLPP5.
- 7.8468e-07 prot_O14495 [extracellular] + pmet_HMR_0597 [cytosol] => 1,2-diacylglycerol-LD-PC pool [cytosol] + Pi [cytosol]. (No8), encoded by PLPP3.
- 1.4172e-07 prot_Q9NUQ2 [extracellular] + pmet_HMR_0589 [cytosol] => CoA [cytosol] + phosphatidate-LD-PC pool [cytosol]. (No2), encoded by AGPAT5.
- 1.4172e-07 prot_Q9NRZ7 [extracellular] + pmet_HMR_0589 [cytosol] => CoA [cytosol] + phosphatidate-LD-PC pool [cytosol]. (No3), encoded by AGPAT3.
- 1.4172e-07 prot_O15120 [extracellular] + pmet_HMR_0589 [cytosol] => CoA [cytosol] + phosphatidate-LD-PC pool [cytosol]. (No4), encoded by AGPAT2.
- 1.4172e-07 prot_Q6ZNC8 [extracellular] + pmet_HMR_0589 [cytosol] => CoA [cytosol] + phosphatidate-LD-PC pool [cytosol]. (No5), encoded by MBOAT1.
- 1.4172e-07 prot_Q6UWP7 [extracellular] + pmet_HMR_0589 [cytosol] => CoA [cytosol] + phosphatidate-LD-PC pool [cytosol]. (No6), encoded by LCLAT1.
- 1.4172e-07 prot_Q99943 [extracellular] + pmet_HMR_0589 [cytosol] => CoA [cytosol] + phosphatidate-LD-PC pool [cytosol]. (No7), encoded by AGPAT1.
- 1-acylglycerol-3P pool + acyl-CoA pool => pmet_HMR_0590 in the cytosol. (arm), encoded by ABHD5 or AGPAT5 or AGPAT3 or AGPAT2 or MBOAT1 or LCLAT1 or AGPAT1.
- 1.4172e-07 prot_Q8WTS1 [extracellular] + pmet_HMR_0590 [cytosol] => CoA [cytosol] + phosphatidate-LD-PE pool [cytosol]. (No1), encoded by ABHD5.
- 1.4172e-07 prot_Q9NUQ2 [extracellular] + pmet_HMR_0590 [cytosol] => CoA [cytosol] + phosphatidate-LD-PE pool [cytosol]. (No2), encoded by AGPAT5.
- 1.4172e-07 prot_Q9NRZ7 [extracellular] + pmet_HMR_0590 [cytosol] => CoA [cytosol] + phosphatidate-LD-PE pool [cytosol]. (No3), encoded by AGPAT3.
- 1.4172e-07 prot_O15120 [extracellular] + pmet_HMR_0590 [cytosol] => CoA [cytosol] + phosphatidate-LD-PE pool [cytosol]. (No4), encoded by AGPAT2.
- 1.4172e-07 prot_Q6ZNC8 [extracellular] + pmet_HMR_0590 [cytosol] => CoA [cytosol] + phosphatidate-LD-PE pool [cytosol]. (No5), encoded by MBOAT1.
- 1.4172e-07 prot_Q6UWP7 [extracellular] + pmet_HMR_0590 [cytosol] => CoA [cytosol] + phosphatidate-LD-PE pool [cytosol]. (No6), encoded by LCLAT1.
- 1.4172e-07 prot_Q99943 [extracellular] + pmet_HMR_0590 [cytosol] => CoA [cytosol] + phosphatidate-LD-PE pool [cytosol]. (No7), encoded by AGPAT1.
- 1-acylglycerol-3P pool + acyl-CoA pool => pmet_HMR_0591 in the cytosol. (arm), encoded by ABHD5 or AGPAT5 or AGPAT3 or AGPAT2 or MBOAT1 or LCLAT1 or AGPAT1.
- 1.4172e-07 prot_Q8WTS1 [extracellular] + pmet_HMR_0591 [cytosol] => CoA [cytosol] + phosphatidate-LD-PS pool [cytosol]. (No1), encoded by ABHD5.
- 1.4172e-07 prot_Q9NUQ2 [extracellular] + pmet_HMR_0591 [cytosol] => CoA [cytosol] + phosphatidate-LD-PS pool [cytosol]. (No2), encoded by AGPAT5.
- 1.4172e-07 prot_Q9NRZ7 [extracellular] + pmet_HMR_0591 [cytosol] => CoA [cytosol] + phosphatidate-LD-PS pool [cytosol]. (No3), encoded by AGPAT3.
- 1.4172e-07 prot_O15120 [extracellular] + pmet_HMR_0591 [cytosol] => CoA [cytosol] + phosphatidate-LD-PS pool [cytosol]. (No4), encoded by AGPAT2.
- 1.4172e-07 prot_Q6ZNC8 [extracellular] + pmet_HMR_0591 [cytosol] => CoA [cytosol] + phosphatidate-LD-PS pool [cytosol]. (No5), encoded by MBOAT1.
- 1.4172e-07 prot_Q6UWP7 [extracellular] + pmet_HMR_0591 [cytosol] => CoA [cytosol] + phosphatidate-LD-PS pool [cytosol]. (No6), encoded by LCLAT1.
- 1.4172e-07 prot_Q99943 [extracellular] + pmet_HMR_0591 [cytosol] => CoA [cytosol] + phosphatidate-LD-PS pool [cytosol]. (No7), encoded by AGPAT1.
- 1-acylglycerol-3P pool + acyl-CoA pool => pmet_HMR_0592 in the cytosol. (arm), encoded by ABHD5 or AGPAT5 or AGPAT3 or AGPAT2 or MBOAT1 or LCLAT1 or AGPAT1.
- 1.4172e-07 prot_Q8WTS1 [extracellular] + pmet_HMR_0592 [cytosol] => CoA [cytosol] + phosphatidate-LD-PI pool [cytosol]. (No1), encoded by ABHD5.
- H2O + phosphatidate-LD-PI pool => pmet_HMR_0600 in the cytosol. (arm), encoded by PLPP1 or LPIN2 or PLPPR2 or LPIN3 or LPIN1 or PLPP2 or PLPP5 or PLPP3.
- 7.8468e-07 prot_O14494 [extracellular] + pmet_HMR_0600 [cytosol] => 1,2-diacylglycerol-LD-PI pool [cytosol] + Pi [cytosol]. (No1), encoded by PLPP1.
- 7.8468e-07 prot_Q92539 [extracellular] + pmet_HMR_0600 [cytosol] => 1,2-diacylglycerol-LD-PI pool [cytosol] + Pi [cytosol]. (No2), encoded by LPIN2.
- 7.8468e-07 prot_Q96GM1 [extracellular] + pmet_HMR_0600 [cytosol] => 1,2-diacylglycerol-LD-PI pool [cytosol] + Pi [cytosol]. (No3), encoded by PLPPR2.
- 7.8468e-07 prot_Q9BQK8 [extracellular] + pmet_HMR_0600 [cytosol] => 1,2-diacylglycerol-LD-PI pool [cytosol] + Pi [cytosol]. (No4), encoded by LPIN3.
- 7.8468e-07 prot_Q14693 [extracellular] + pmet_HMR_0600 [cytosol] => 1,2-diacylglycerol-LD-PI pool [cytosol] + Pi [cytosol]. (No5), encoded by LPIN1.
- 7.8468e-07 prot_O43688 [extracellular] + pmet_HMR_0600 [cytosol] => 1,2-diacylglycerol-LD-PI pool [cytosol] + Pi [cytosol]. (No6), encoded by PLPP2.
- 7.8468e-07 prot_Q8NEB5 [extracellular] + pmet_HMR_0600 [cytosol] => 1,2-diacylglycerol-LD-PI pool [cytosol] + Pi [cytosol]. (No7), encoded by PLPP5.
- 7.8468e-07 prot_O14495 [extracellular] + pmet_HMR_0600 [cytosol] => 1,2-diacylglycerol-LD-PI pool [cytosol] + Pi [cytosol]. (No8), encoded by PLPP3.
- CTP + H+ + phosphatidate-LD-PI pool => pmet_CDS in the cytosol. Phosphatidate Cytidylyltransferase (arm), encoded by CDS2 or CDS1.
- 3.1141e-05 prot_O95674 [extracellular] + pmet_CDS [cytosol] => CDP-diacylglycerol-LD-PI pool [cytosol] + PPi [cytosol]. Phosphatidate Cytidylyltransferase (No1), encoded by CDS2.
- CDP-diacylglycerol-LD-PI pool + PPi => pmet_HMR_0607 in the cytosol. (arm), encoded by CDS2 or CDS1.
- 3.4722e-05 prot_O95674 [extracellular] + pmet_HMR_0607 [cytosol] => CTP [cytosol] + H+ [cytosol] + phosphatidate-LD-PI pool [cytosol]. (No1), encoded by CDS2.
- CTP + H+ + phosphatidate-LD-PI pool => pmet_HMR_0607_REV in the cytosol. (reversible) (arm), encoded by CDS2 or CDS1.
- 3.1141e-05 prot_O95674 [extracellular] + pmet_HMR_0607_REV [cytosol] => CDP-diacylglycerol-LD-PI pool [cytosol] + PPi [cytosol]. (reversible) (No1), encoded by CDS2.
- CDP-diacylglycerol-LD-PI pool [cytosol] + inositol [cytosol] + 2.0425e-05 prot_O14735 [extracellular] => CMP [cytosol] + H+ [cytosol] + PI pool [cytosol]. (No1), encoded by CDIPT.
- 3.1141e-05 prot_Q92903 [extracellular] + pmet_HMR_0607_REV [cytosol] => CDP-diacylglycerol-LD-PI pool [cytosol] + PPi [cytosol]. (reversible) (No2), encoded by CDS1.
- 3.4722e-05 prot_Q92903 [extracellular] + pmet_HMR_0607 [cytosol] => CTP [cytosol] + H+ [cytosol] + phosphatidate-LD-PI pool [cytosol]. (No2), encoded by CDS1.
- 3.1141e-05 prot_Q92903 [extracellular] + pmet_CDS [cytosol] => CDP-diacylglycerol-LD-PI pool [cytosol] + PPi [cytosol]. Phosphatidate Cytidylyltransferase (No2), encoded by CDS1.
- 1.4172e-07 prot_Q9NUQ2 [extracellular] + pmet_HMR_0592 [cytosol] => CoA [cytosol] + phosphatidate-LD-PI pool [cytosol]. (No2), encoded by AGPAT5.
- 1.4172e-07 prot_Q9NRZ7 [extracellular] + pmet_HMR_0592 [cytosol] => CoA [cytosol] + phosphatidate-LD-PI pool [cytosol]. (No3), encoded by AGPAT3.
- 1.4172e-07 prot_O15120 [extracellular] + pmet_HMR_0592 [cytosol] => CoA [cytosol] + phosphatidate-LD-PI pool [cytosol]. (No4), encoded by AGPAT2.
- 1.4172e-07 prot_Q6ZNC8 [extracellular] + pmet_HMR_0592 [cytosol] => CoA [cytosol] + phosphatidate-LD-PI pool [cytosol]. (No5), encoded by MBOAT1.
- 1.4172e-07 prot_Q6UWP7 [extracellular] + pmet_HMR_0592 [cytosol] => CoA [cytosol] + phosphatidate-LD-PI pool [cytosol]. (No6), encoded by LCLAT1.
- 1.4172e-07 prot_Q99943 [extracellular] + pmet_HMR_0592 [cytosol] => CoA [cytosol] + phosphatidate-LD-PI pool [cytosol]. (No7), encoded by AGPAT1.
- 1-acylglycerol-3P pool + acyl-CoA pool => pmet_HMR_0593 in the cytosol. (arm), encoded by ABHD5 or AGPAT5 or AGPAT3 or AGPAT2 or MBOAT1 or LCLAT1 or AGPAT1.
- 1.4172e-07 prot_Q8WTS1 [extracellular] + pmet_HMR_0593 [cytosol] => CoA [cytosol] + phosphatidate-LD-SM pool [cytosol]. (No1), encoded by ABHD5.
- H2O + phosphatidate-LD-SM pool => pmet_HMR_0601 in the cytosol. (arm), encoded by PLPP1 or LPIN2 or PLPPR2 or LPIN3 or LPIN1 or PLPP2 or PLPP5 or PLPP3.
- 7.8468e-07 prot_O14494 [extracellular] + pmet_HMR_0601 [cytosol] => 1,2-diacylglycerol-LD-SM pool [cytosol] + Pi [cytosol]. (No1), encoded by PLPP1.
- 7.8468e-07 prot_Q92539 [extracellular] + pmet_HMR_0601 [cytosol] => 1,2-diacylglycerol-LD-SM pool [cytosol] + Pi [cytosol]. (No2), encoded by LPIN2.
- 7.8468e-07 prot_Q96GM1 [extracellular] + pmet_HMR_0601 [cytosol] => 1,2-diacylglycerol-LD-SM pool [cytosol] + Pi [cytosol]. (No3), encoded by PLPPR2.
- 7.8468e-07 prot_Q9BQK8 [extracellular] + pmet_HMR_0601 [cytosol] => 1,2-diacylglycerol-LD-SM pool [cytosol] + Pi [cytosol]. (No4), encoded by LPIN3.
- 7.8468e-07 prot_Q14693 [extracellular] + pmet_HMR_0601 [cytosol] => 1,2-diacylglycerol-LD-SM pool [cytosol] + Pi [cytosol]. (No5), encoded by LPIN1.
- 7.8468e-07 prot_O43688 [extracellular] + pmet_HMR_0601 [cytosol] => 1,2-diacylglycerol-LD-SM pool [cytosol] + Pi [cytosol]. (No6), encoded by PLPP2.
- 7.8468e-07 prot_Q8NEB5 [extracellular] + pmet_HMR_0601 [cytosol] => 1,2-diacylglycerol-LD-SM pool [cytosol] + Pi [cytosol]. (No7), encoded by PLPP5.
- 7.8468e-07 prot_O14495 [extracellular] + pmet_HMR_0601 [cytosol] => 1,2-diacylglycerol-LD-SM pool [cytosol] + Pi [cytosol]. (No8), encoded by PLPP3.
- 1.4172e-07 prot_Q9NUQ2 [extracellular] + pmet_HMR_0593 [cytosol] => CoA [cytosol] + phosphatidate-LD-SM pool [cytosol]. (No2), encoded by AGPAT5.
- 1.4172e-07 prot_Q9NRZ7 [extracellular] + pmet_HMR_0593 [cytosol] => CoA [cytosol] + phosphatidate-LD-SM pool [cytosol]. (No3), encoded by AGPAT3.
- 1.4172e-07 prot_O15120 [extracellular] + pmet_HMR_0593 [cytosol] => CoA [cytosol] + phosphatidate-LD-SM pool [cytosol]. (No4), encoded by AGPAT2.
- 1.4172e-07 prot_Q6ZNC8 [extracellular] + pmet_HMR_0593 [cytosol] => CoA [cytosol] + phosphatidate-LD-SM pool [cytosol]. (No5), encoded by MBOAT1.
- 1.4172e-07 prot_Q6UWP7 [extracellular] + pmet_HMR_0593 [cytosol] => CoA [cytosol] + phosphatidate-LD-SM pool [cytosol]. (No6), encoded by LCLAT1.
- 1.4172e-07 prot_Q99943 [extracellular] + pmet_HMR_0593 [cytosol] => CoA [cytosol] + phosphatidate-LD-SM pool [cytosol]. (No7), encoded by AGPAT1.
- NADP+ [cytosol] + 1-acylglycerol-3P pool [cytosol] + 2.0839e-07 prot_P14550 [extracellular] => acylglycerone-phosphate [cytosol] + H+ [cytosol] + NADPH [cytosol]. (No1), encoded by AKR1A1.
- acylglycerone-phosphate [cytosol] + H+ [cytosol] + NADPH [cytosol] + 4.2735e-05 prot_P14550 [extracellular] => NADP+ [cytosol] + 1-acylglycerol-3P pool [cytosol]. (reversible) (No1), encoded by AKR1A1.
- 2-acetyl-1-alkyl-sn-glycero-3-phosphocholine + H2O => pmet_HMR_7611 in the cytosol. (arm), encoded by PAFAH1B1 or PAFAH1B3 or PAFAH2 or PAFAH1B2.
- pmet_HMR_7611 [cytosol] + 7.5075e-06 prot_P43034 [extracellular] => 1-organyl-2-lyso-sn-glycero-3-phosphocholine [cytosol] + acetate [cytosol] + H+ [cytosol]. (No1), encoded by PAFAH1B1.
- 1-organyl-2-lyso-sn-glycero-3-phosphocholine + acetyl-CoA => pmet_HMR_7613 in the cytosol. (arm), encoded by LPCAT2 or LPCAT1.
- 0.00038389 prot_Q7L5N7 [extracellular] + pmet_HMR_7613 [cytosol] => 2-acetyl-1-alkyl-sn-glycero-3-phosphocholine [cytosol] + CoA [cytosol]. (No1), encoded by LPCAT2.
- 2-acetyl-1-alkyl-sn-glycero-3-phosphocholine + H2O => pmet_HMR_8518 in the cytosol. (arm), encoded by PAFAH1B1 or PAFAH1B3 or PAFAH2 or PAFAH1B2.
- 7.5075e-06 prot_P43034 [extracellular] + pmet_HMR_8518 [cytosol] => 1-alkyl-2-lysoglycerol-3-phosphocholine [cytosol] + acetate [cytosol] + H+ [cytosol]. (No1), encoded by PAFAH1B1.
- 1-alkyl-2-lysoglycerol-3-phosphocholine + acetyl-CoA => pmet_HMR_8521 in the cytosol. (arm), encoded by LPCAT2 or LPCAT1 or LPCAT4.
- 0.00038389 prot_Q7L5N7 [extracellular] + pmet_HMR_8521 [cytosol] => 2-acetyl-1-alkyl-sn-glycero-3-phosphocholine [cytosol] + CoA [cytosol]. (No1), encoded by LPCAT2.
- 0.00038389 prot_Q8NF37 [extracellular] + pmet_HMR_8521 [cytosol] => 2-acetyl-1-alkyl-sn-glycero-3-phosphocholine [cytosol] + CoA [cytosol]. (No2), encoded by LPCAT1.
- 0.00038389 prot_Q643R3 [extracellular] + pmet_HMR_8521 [cytosol] => 2-acetyl-1-alkyl-sn-glycero-3-phosphocholine [cytosol] + CoA [cytosol]. (No3), encoded by LPCAT4.
- 7.5075e-06 prot_Q15102 [extracellular] + pmet_HMR_8518 [cytosol] => 1-alkyl-2-lysoglycerol-3-phosphocholine [cytosol] + acetate [cytosol] + H+ [cytosol]. (No2), encoded by PAFAH1B3.
- 7.5075e-06 prot_Q99487 [extracellular] + pmet_HMR_8518 [cytosol] => 1-alkyl-2-lysoglycerol-3-phosphocholine [cytosol] + acetate [cytosol] + H+ [cytosol]. (No3), encoded by PAFAH2.
- 7.5075e-06 prot_P68402 [extracellular] + pmet_HMR_8518 [cytosol] => 1-alkyl-2-lysoglycerol-3-phosphocholine [cytosol] + acetate [cytosol] + H+ [cytosol]. (No4), encoded by PAFAH1B2.
- 0.00038389 prot_Q8NF37 [extracellular] + pmet_HMR_7613 [cytosol] => 2-acetyl-1-alkyl-sn-glycero-3-phosphocholine [cytosol] + CoA [cytosol]. (No2), encoded by LPCAT1.
- pmet_HMR_7611 [cytosol] + 7.5075e-06 prot_Q15102 [extracellular] => 1-organyl-2-lyso-sn-glycero-3-phosphocholine [cytosol] + acetate [cytosol] + H+ [cytosol]. (No2), encoded by PAFAH1B3.
- pmet_HMR_7611 [cytosol] + 7.5075e-06 prot_Q99487 [extracellular] => 1-organyl-2-lyso-sn-glycero-3-phosphocholine [cytosol] + acetate [cytosol] + H+ [cytosol]. (No3), encoded by PAFAH2.
- pmet_HMR_7611 [cytosol] + 7.5075e-06 prot_P68402 [extracellular] => 1-organyl-2-lyso-sn-glycero-3-phosphocholine [cytosol] + acetate [cytosol] + H+ [cytosol]. (No4), encoded by PAFAH1B2.
- 1,2-diacylglycerol-LD-TAG pool [nucleus] + ATP [nucleus] + 1.2077e-05 prot_Q13574 [extracellular] => ADP [nucleus] + H+ [nucleus] + phosphatidate-LD-TAG pool [nucleus]. Diacylglycerol Phosphate Kinase (Homo Sapiens) (No1), encoded by DGKZ.
- ADP [nucleus] + H+ [nucleus] + phosphatidate-LD-TAG pool [nucleus] + 1.2077e-05 prot_Q13574 [extracellular] => 1,2-diacylglycerol-LD-TAG pool [nucleus] + ATP [nucleus]. Diacylglycerol Phosphate Kinase (Homo Sapiens) (reversible) (No1), encoded by DGKZ.

Subsystem: Glycerophospholipid metabolism